skm_prot (Jeanne-Got/conquests): Cofactor and Prosthetic Group Biosynthesis
Organism: an organism or community that the file does not name
20 reactions and 20 genes.
The model file names no subsystems; reactions are grouped by the subsystem or pathway that their identifiers have in BiGG, VMH, KEGG or MetaCyc, so a group may be only a fragment of its pathway.

- dihydrofolate(2-) + H+ + NADPH(4-) ⇌ NADP(3-) + (6S)-5,6,7,8-tetrahydrofolate(2-) in the cytoplasm. dihydrofolate reductase (EC 1.5.1.3), encoded by HGNC:2861.
- ATP(4-) + 3'-dephospho-CoA(2-) → ADP(3-) + coenzyme A(4-) + H+ in the cytoplasm. dephospho-CoA kinase (EC 2.7.1.24), encoded by HGNC:29932.
- ATP(4-) + L-cysteine + L-glutamate(1-) → ADP(3-) + L-gamma-glutamyl-L-cysteinate(1-) + H+ + phosphate in the cytoplasm. Gamma-glutamylcysteine synthetase (EC 6.3.2.2), encoded by HGNC:4311 and HGNC:4312.
- H2O + NAD(1-) → ADP-D-ribose(2-) + H+ + nicotinamide in the cytoplasm. NAD nucleosidase (EC 3.2.2.5, 3.2.2.6, 3.5.1.-), no gene assigned.
- ATP(4-) + pantothenic acid → (R)-4'-phosphonatopantothenate(3-) + ADP(3-) + H+ in the cytoplasm. pantothenate kinase (EC 2.7.1.33), encoded by HGNC:15894 or HGNC:19365 or HGNC:19366 or HGNC:8598.
- 2 5-aminolevulinic acid → 2 H2O + H+ + porphobilinogen(1-) in the cytoplasm. porphobilinogen synthase (EC 4.2.1.24), encoded by HGNC:395.
- H2O + 4 porphobilinogen(1-) → preuroporphyrinogen(8-) + 4 ammonium in the cytoplasm. hydroxymethylbilane synthase (EC 2.5.1.61, 4.3.1.8), encoded by HGNC:4982.
- preuroporphyrinogen(8-) → H2O + uroporphyrinogen III(8-) in the cytoplasm. uroporphyrinogen-III synthase (EC 4.2.1.75), encoded by HGNC:12592.
- 4 H+ + uroporphyrinogen III(8-) → 4 CO2 + coproporphyrinogen III(4-) in the cytoplasm. uroporphyrinogen decarboxylase (uroporphyrinogen III) (EC 4.1.1.37), encoded by HGNC:12591.
- coproporphyrinogen III(4-) + 2 H+ + dioxygen → 2 CO2 + 2 H2O + protoporphyrinogen(2-) in the cytoplasm. coproporphyrinogen oxidase (O2 required) (EC 1.3.3.3), encoded by HGNC:2321.
- H2O + pyridoxal 5'-phosphate(2-) → phosphate + pyridoxal in the cytoplasm. Pyridoxal 5-phosphate phosphatase (EC 3.1.3.74), encoded by HGNC:30259.
- ATP(4-) + riboflavin → ADP(3-) + FMN(3-) + H+ in the cytoplasm. riboflavin kinase (EC 2.7.1.26), encoded by HGNC:30324.
- ATP(4-) + N-ribosylnicotinamide → ADP(3-) + H+ + NMN(-) in the cytoplasm. ribosylnicotinamide kinase (EC 2.7.1.22), encoded by HGNC:26057.
- isopentenyl diphosphate(3-) ⇌ prenyl diphosphate(3-) in the cytoplasm. isopentenyl-diphosphate D-isomerase (EC 5.3.3.2), encoded by HGNC:23487 or HGNC:5387.
- prenyl diphosphate(3-) + isopentenyl diphosphate(3-) → geranyl diphosphate(3-) + diphosphate(3-) in the cytoplasm. dimethylallyltranstransferase (EC 2.5.1.1), encoded by HGNC:4249.
- geranyl diphosphate(3-) + isopentenyl diphosphate(3-) → 2-trans,6-trans-farnesyl diphosphate(3-) + diphosphate(3-) in the cytoplasm. geranyltranstransferase (EC 2.5.1.10), encoded by HGNC:4249.
- H2O + pyridoxamine 5'-phosphate(1-) → phosphate + pyridoxaminium(1+) in the cytoplasm. hypothetical enyme (EC 3.1.3.74), encoded by HGNC:30259.
- ATP(4-) + pyridoxaminium(1+) → ADP(3-) + H+ + pyridoxamine 5'-phosphate(1-) in the cytoplasm. pyridoxamine kinase (EC 2.7.1.35), encoded by HGNC:8819.
- H2O + pyridoxine 5'-phosphate(2-) → phosphate + pyridoxine in the cytoplasm. Pyridoxine 5-phosphate phosphatase (EC 3.1.3.74), encoded by HGNC:30259.
- ATP(4-) + pyridoxine → ADP(3-) + H+ + pyridoxine 5'-phosphate(2-) in the cytoplasm. pyridoxine kinase (EC 2.7.1.35), encoded by HGNC:8819.

Genes: HGNC:2321, HGNC:2861, HGNC:4249, HGNC:29932, HGNC:4311, HGNC:4312, HGNC:4982, HGNC:30259, HGNC:15894, HGNC:19365, HGNC:19366, HGNC:8598, HGNC:395, HGNC:8819, HGNC:30324, HGNC:26057, HGNC:12592, HGNC:12591, HGNC:23487, HGNC:5387